Cardiolipin Biosynthesis CL(i-14:0/i-16:0/i-14:0/i-12:0) (SMP0063105, PW064064)

Organism: Homo sapiens
Category: Disease

Summary
Cardiolipin (CL) is an important component of the inner mitochondrial membrane where it constitutes about 20% of the total lipid composition. It is essential for the optimal function of numerous enzymes that are involved in mitochondrial energy metabolism. (Wikipedia) Cardiolipin biosynthesis occurs mainly in the mitochondria, but there also exists an alternative synthesis route for CDP-diacylglycerol that takes place in the endoplasmic reticulum. This second route may supplement this pathway. All membrane-localized enzymes are coloured dark green in the image. First, dihydroxyacetone phosphate (or glycerone phosphate) from glycolysis is used by the cytosolic enzyme glycerol-3-phosphate dehydrogenase [NAD(+)] to synthesize sn-glycerol 3-phosphate. Second, the mitochondrial outer membrane enzyme glycerol-3-phosphate acyltransferase esterifies an acyl-group to the sn-1 position of sn-glycerol 3-phosphate to form 1-acyl-sn-glycerol 3-phosphate (lysophosphatidic acid or LPA). Third, the enzyme 1-acyl-sn-glycerol-3-phosphate acyltransferase converts LPA into phosphatidic acid (PA or 1,2-diacyl-sn-glycerol 3-phosphate) by esterifying an acyl-group to the sn-2 position of the glycerol backbone. PA is then transferred to the inner mitochondrial membrane to continue cardiolipin synthesis. Fourth, magnesium-dependent phosphatidate cytidylyltransferase catalyzes the conversion of PA into CDP-diacylglycerol. Fifth, CDP-diacylglycerol--glycerol-3-phosphate 3-phosphatidyltransferase synthesizes phosphatidylglycerophosphate (PGP). Sixth, phosphatidylglycerophosphatase and protein-tyrosine phosphatase dephosphorylates PGP to form phosphatidylglycerol (PG). Last, cardiolipin synthase catalyzes the synthesis of cardiolipin by transferring a phosphatidyl group from a second CDP-diacylglycerol to PG. It requires a divalent metal cation cofactor. Newly synthesized cardiolipins undergo remodeling, a process carried out by the enzyme tafazzin. A mutated tafazzin gene disrupts this post-synthetic remodeling and causes Barth syndrome (BTHS), an X-linked human disease (PMID: 16973164). BTHS patients seem to lack acyl specificity and consequently, many potential cardiolipin species can exist (PMID: 16226238).

Steps
1. NADH + Dihydroxyacetone phosphate + Hydrogen Ion => NAD + Glycerol 3-phosphate; catalyst: Glycerol-3-phosphate dehydrogenase [NAD(+)], cytoplasmic (GPD1)
2. Isotetradecanoyl-CoA + Glycerol 3-phosphate => Coenzyme A + LPA(i-14:0/0:0); catalyst: Glycerol-3-phosphate acyltransferase 1, mitochondrial (GPAM)
3. LPA(i-14:0/0:0) + Isohexadecanoyl-CoA => Coenzyme A + PA(i-14:0/i-16:0); catalyst: 1-acyl-sn-glycerol-3-phosphate acyltransferase epsilon (AGPAT5)
4. Cytidine triphosphate + PA(i-14:0/i-16:0) => CDP-DG(i-14:0/i-16:0) + Pyrophosphate; catalyst: Phosphatidate cytidylyltransferase 2 (CDS2); EC 2.7.7.41
5. CDP-DG(i-14:0/i-16:0) + Glycerol 3-phosphate => Cytidine monophosphate + PGP(i-14:0/i-16:0); catalyst: CDP-diacylglycerol--glycerol-3-phosphate 3-phosphatidyltransferase, mitochondrial (PGS1); EC 2.7.8.5
6. Water + PGP(i-14:0/i-16:0) => PG(i-14:0/i-16:0) + Phosphate; catalyst: Phosphatidylglycerophosphatase and protein-tyrosine phosphatase 1 (PTPMT1)
7. PG(i-14:0/i-16:0) + CDP-DG(i-14:0/i-12:0) => Cytidine monophosphate + CL(i-14:0/i-16:0/i-14:0/i-12:0); catalyst: Cardiolipin synthase (CRLS1)

Linked pathways
Glycolysis via Dihydroxyacetone phosphate

Proteins
Phosphatidate cytidylyltransferase 2 (CDS2, O95674); Cardiolipin synthase (CRLS1, Q9UJA2); CDP-diacylglycerol--glycerol-3-phosphate 3-phosphatidyltransferase, mitochondrial (PGS1, Q32NB8); Glycerol-3-phosphate acyltransferase 1, mitochondrial (GPAM, Q9HCL2); Glycerol-3-phosphate dehydrogenase [NAD(+)], cytoplasmic (GPD1, P21695); Phosphatidylglycerophosphatase and protein-tyrosine phosphatase 1 (PTPMT1, Q8WUK0); 1-acyl-sn-glycerol-3-phosphate acyltransferase epsilon (AGPAT5, Q9NUQ2)

Metabolites
CDP-DG(i-14:0/i-12:0); CDP-DG(i-14:0/i-16:0); CL(i-14:0/i-16:0/i-14:0/i-12:0); Coenzyme A; Cytidine monophosphate; Cytidine triphosphate; Dihydroxyacetone phosphate; Glycerol 3-phosphate; Hydrogen Ion; Isohexadecanoyl-CoA; Isotetradecanoyl-CoA; LPA(i-14:0/0:0); NAD; NADH; PA(i-14:0/i-16:0); PG(i-14:0/i-16:0); PGP(i-14:0/i-16:0); Phosphate; Pyrophosphate; Water

References
PMID 16678169, PMID 21173190, PMID 22409430, PMID 18238778, PMID 16460752, PMID 24549054, PMID 7772607, PMID 14702039, PMID 17974005